One subsystem of AGORA 1.03 Eggerthella lenta DSM 2243, a genome-scale metabolic model of Eggerthella lenta DSM 2243: 3 reactions and 23 genes.

reaction | equation | compartment | EC | gene rule | PMID
Formate Dehydrogenase | Formate + Nicotinamide adenine dinucleotide -> carbon dioxide + Nicotinamide adenine dinucleotide - reduced | cytosol | 1.2.1.2 | (g.1738.peg.210 or g.1738.peg.2162 or g.1738.peg.3104 or g.1738.peg.1353 or g.1738.peg.2871 or g.1738.peg.1437 or g.1738.peg.335 or g.1738.peg.885 or g.1738.peg.2857 or g.1738.peg.442 or g.1738.peg.269 or g.1738.peg.55 or g.1738.peg.2825 or g.1738.peg.564 or g.1738.peg.477 or g.1738.peg.3172 or g.1738.peg.465) or (g.1738.peg.2984 or g.1738.peg.2605) or (g.1738.peg.2685 or g.1738.peg.2647) | -
Phosphoglycolate Phosphatase | 2-phosphonatoglycolate(3-) + Water -> glycolate + hydrogenphosphate | cytosol | 3.1.3.18 | g.1738.peg.8 | -
L(+)-tartrate dehydratase | L-tartrate -> Water + Oxaloacetate | cytosol | 4.2.1.32 | g.1738.peg.2441 | -

Subsystem: Glyoxylate and dicarboxylate metabolism